Sulfur metabolism in Aeromonas veronii B565
Subsystem of AGORA2 Aeromonas veronii B565, a genome-scale metabolic model of Aeromonas veronii B565, version 2.01. It holds 6 reactions and 8 genes.

reaction | equation | compartment | EC | gene rule | PMID
Adenosine phosphosulfate reductase (Menaquinol) | Menaquinol 8 + Phosphoadenosine phosphosulfate → 2 H+ + Menaquinone 8 + adenosine 3,5-bismonophosphate(4-) + Sulfite | cytosol | 1.8.4.8 | 998088.4.892_12.peg | -
sulfite reductase (NADPH2) | 5 H+ + 3 NADPH + Sulfite → 3 H2O + Hydrogen sulfide + 3 NADP+ | cytosol | 1.8.1.2 | 998088.4.893_14.peg or 998088.4.894_15.peg | -
Thiosulfate Sulfurtransferase | hydrogen cyanide + thiosulfate(2-) ⇌ H+ + Sulfite + thiocyanate | cytosol | 2.8.1.1 | g.3886.peg.3225 | -
Sulfate adenyltransferase | ATP + GTP + H2O + sulfate → 5-adenylyl sulfate(2-) + GDP + phosphate + Diphosphate | cytosol | 2.7.7.4 | 998088.4.peg.645 or 998088.4.peg.646 | -
AMP,sulfite:thioredoxin-disulfide oxidoreductase(adenosine-5-phosphosulfate-forming) | H2O + Phosphoadenosine phosphosulfate + Reduced thioredoxin → AMP + 2 H+ + phosphate + Sulfite + Oxidized thioredoxin | cytosol | 1.8.4.10 | unknown gene and g.3886.peg.3585 | -
Thioredoxin reductase (EC 1.8.1.9) | H+ + NADPH + Oxidized thioredoxin ⇌ NADP+ + Reduced thioredoxin | cytosol | 1.8.1.9 | g.3886.peg.1747 | -

Genes: 998088.4.892_12.peg, g.3886.peg.3585, 998088.4.peg.645, 998088.4.peg.646, 998088.4.893_14.peg, 998088.4.894_15.peg, g.3886.peg.3225, g.3886.peg.1747